Organism: Escherichia coli K-12 MG1655
Source: ECMDB

## Reactions of these enzymes among the pathway's metabolites
1. Dihydroxyacetone phosphate + Hydrogen Ion + NADPH => NADP + Glycerol 3-phosphate; enzyme: Glycerol-3-phosphate dehydrogenase [NAD(P)+] (gpsA)
2. DG(19:1(9Z)/18:1(9Z)/0:0) + Hydrogen Ion + Cytidine triphosphate => Pyrophosphate + CDP-DG(19:1(9Z)/18:1(9Z)); enzyme: Phosphatidate cytidylyltransferase (cdsA)
3. CDP-DG(19:1(9Z)/18:1(9Z)) + Glycerol 3-phosphate => Hydrogen Ion + Cytidine monophosphate + PGP(18:1(9Z)/18:1(9Z)); enzyme: CDP-diacylglycerol--glycerol-3-phosphate 3-phosphatidyltransferase (pgsA)
4. CDP-DG(19:1(9Z)/18:1(9Z)) + Glycerol 3-phosphate => PGP(14:0/14:0) + Cytidine monophosphate + Hydrogen Ion; enzyme: CDP-diacylglycerol--glycerol-3-phosphate 3-phosphatidyltransferase (pgsA)
5. PGP(14:0/14:0) + Water => PG(14:0/14:0) + Phosphate; enzyme: Phosphatidylglycerophosphatase A (pgpA), Phosphatidylglycerophosphatase B (pgpB)

## Proteins
1-acyl-sn-glycerol-3-phosphate acyltransferase (plsC, b3018, P26647); Acyl carrier protein (acpP, b1094, P0A6A8); CDP-diacylglycerol--glycerol-3-phosphate 3-phosphatidyltransferase (pgsA, b1912, P0ABF8); CDP-diacylglycerol--serine O-phosphatidyltransferase (pssA, b2585, P23830); Cardiolipin synthase (cls, b1249, P0A6H8); Cardiolipin synthase C (clsC, b1046, P75919); Glycerol-3-phosphate acyltransferase (plsB, b4041, P0A7A7); Glycerol-3-phosphate dehydrogenase [NAD(P)+] (gpsA, b3608, P0A6S7); Phosphatidate cytidylyltransferase (cdsA, b0175, P0ABG1); Phosphatidylglycerophosphatase A (pgpA, b0418, P18200); Phosphatidylglycerophosphatase B (pgpB, b1278, P0A924); Phosphatidylserine decarboxylase proenzyme (psd, b4160, P0A8K1); Putative cardiolipin synthase ybhO (ybhO, b0789, P0AA84)

## Metabolites
CDP-DG(19:1(9Z)/18:1(9Z)); CL(14:0/16:1(9Z)/14:0/19:0cycv8c); Carbon dioxide; Coenzyme A; Cytidine monophosphate; Cytidine triphosphate; DG(19:1(9Z)/18:1(9Z)/0:0); Dihydroxyacetone phosphate; Ethanolamine; Glycerol; Glycerol 3-phosphate; Hydrogen ion; L-Serine; LPA(18:1(9Z)/0:0); NADP; NADPH; Octadecenoyl-CoA (N-C18:1CoA); PE(16:1(9Z)/19:iso); PG(14:0/14:0); PGP(14:0/14:0); PGP(18:1(9Z)/18:1(9Z)); PS(16:1(9Z)/19:iso); PS(19:iso/18:1(9Z)); Phosphate; Pyrophosphate; Stearoyl-CoA; Water

Pathway: phospholipid biosynthesis CL(14:0/16:1(9Z)/14:0/19:0cycv8c) (PW001041)